beta-Alanine metabolism in an organism or community that the file does not name
Subsystem of Cellulomonas_0 (cgj-tang/MAMBO_MCMC_run), a genome-scale metabolic model of an organism or community that the file does not name. It holds 3 reactions and 2 genes.
The model file names no subsystems; reactions are grouped by the subsystem or pathway that their identifiers have in BiGG, VMH, KEGG or MetaCyc, so a group may be only a fragment of its pathway.

- L-Alanine + 3-Oxopropanoate ⇌ Pyruvate + beta-Alanine in the cytosol_0. L-Alanine:3-oxopropanoate aminotransferase (EC 2.6.1.18), encoded by kb|g.1537.peg.3031.
- ATP + beta-Alanine + Pantoate → PPi + AMP + PAN in the cytosol_0. Pantoate beta alanine ligase AMP forming (EC 6.3.2.1), encoded by kb|g.1537.peg.366.
- L-Aspartate + H+ → CO2 + beta-Alanine in the cytosol_0. L-Aspartate 1-carboxy-lyase (EC 4.1.1.11, 4.1.1.15), encoded by unknown gene.